One subsystem of Path2Models BMID000000142672, a genome-scale metabolic model of Sinorhizobium meliloti Rm41: 2 reactions and 8 genes.
The model assigns no subsystems; reactions are grouped by the KEGG pathway of their KEGG reaction, so a group may be only a fragment of its pathway. Arrows are two-way because the pipeline did not curate directions.

1. L-tyrosine:2-oxoglutarate aminotransferase, EC 2.6.1.1, 2.6.1.5, 2.6.1.57, 2.6.1.9
   2-oxoglutarate + L-tyrosine zwitterion <=> 3-(4-hydroxyphenyl)pyruvate + L-glutamate  (intracellular)
   Genes: BN406_02175 or BN406_03087 or BN406_00708 or BN406_02520 or BN406_03069 or BN406_03628 or BN406_03438

2. Prephenate:NAD+ oxidoreductase(decarboxylating), EC 1.3.1.12, 1.3.1.43, 1.3.1.52
   prephenate + NAD(+) <=> NADH(2-) + CO(2) + 3-(4-hydroxyphenyl)pyruvate  (intracellular)
   Genes: BN406_02519

Subsystem: Novobiocin biosynthesis